Pathway: Carbon metabolism - Pseudomonas tructae
KEGG pathway ptk01200
Organism: Pseudomonas tructae (Prokaryotes > Bacteria > other Gammaproteobacteria > Pseudomonas)
Projected from a reference pathway through KEGG orthologs, so not all of it need apply to this organism.
Class: Pathway map

Carbon metabolism is the most basic aspect of life. This map presents an overall view of central carbon metabolism, where the number of carbons is shown for each compound denoted by a circle, excluding a cofactor (CoA, CoM, THF, or THMPT) that is replaced by an asterisk. The map contains carbon utilization pathways of glycolysis (map00010), pentose phosphate pathway (map00030), and citrate cycle (map00020), and six known carbon fixation pathways (map00710 and map00720) as well as some pathways of methane metabolism (map00680). The six carbon fixation pathways are: (1) reductive pentose phosphate cycle (Calvin cycle) in plants and cyanobacteria that perform oxygenic photosynthesis, (2) reductive citrate cycle in photosynthetic green sulfur bacteria and some chemolithoautotrophs, (3) 3-hydroxypropionate bi-cycle in photosynthetic green nonsulfur bacteria, two variants of 4-hydroxybutyrate pathways in Crenarchaeota called (4) hydroxypropionate-hydroxybutyrate cycle and (5) dicarboxylate-hydroxybutyrate cycle, and (6) reductive acetyl-CoA pathway in methanogenic bacteria.

Pentose phosphate pathway (Pentose phosphate cycle) (module M00004, complete in this genome)
1) beta-D-Glucose 6-phosphate => D-Glucono-1,5-lactone 6-phosphate. beta-D-Glucose 6-phosphate + NADP+ <=> D-Glucono-1,5-lactone 6-phosphate + NADPH + H+ (R02736, EC 1.1.1.363, 1.1.1.49). Catalysed by glucose-6-phosphate 1-dehydrogenase: EXN22_01265, zwf (EXN22_06750), EXN22_15470. Alternatively: beta-D-Glucose 6-phosphate + NAD+ <=> D-Glucono-1,5-lactone 6-phosphate + NADH + H+ (R10907, EC 1.1.1.363). Catalysed by glucose-6-phosphate 1-dehydrogenase: EXN22_01265, zwf, EXN22_15470.
2) D-Glucono-1,5-lactone 6-phosphate => 6-Phospho-D-gluconate. D-Glucono-1,5-lactone 6-phosphate + H2O <=> 6-Phospho-D-gluconate (R02035, EC 3.1.1.31). Catalysed by 6-phosphogluconolactonase: pgl (EXN22_06755).
3) 6-Phospho-D-gluconate => D-Ribulose 5-phosphate. 6-Phospho-D-gluconate + NADP+ <=> D-Ribulose 5-phosphate + CO2 + NADPH + H+ (R01528, EC 1.1.1.44). Catalysed by 6-phosphogluconate dehydrogenase: gnd (EXN22_15475). Alternatively: 6-Phospho-D-gluconate + NAD+ <=> D-Ribulose 5-phosphate + CO2 + NADH + H+ (R10221, EC 1.1.1.343). Catalysed by 6-phosphogluconate dehydrogenase: gnd.
4) D-Ribulose 5-phosphate <=> D-Xylulose 5-phosphate (R01529, EC 5.1.3.1). Catalysed by ribulose-phosphate 3-epimerase: EXN22_13305, EXN22_25105.
5) From the product of step 3: D-Ribulose 5-phosphate <=> D-Ribose 5-phosphate. D-Ribose 5-phosphate <=> D-Ribulose 5-phosphate (R01056, EC 5.3.1.6). Catalysed by ribose 5-phosphate isomerase A: rpiA (EXN22_02580), rpiA (EXN22_13915).
6) D-Ribose 5-phosphate + D-Xylulose 5-phosphate <=> Sedoheptulose 7-phosphate + D-Glyceraldehyde 3-phosphate. Sedoheptulose 7-phosphate + D-Glyceraldehyde 3-phosphate <=> D-Ribose 5-phosphate + D-Xylulose 5-phosphate (R01641, EC 2.2.1.1). Catalysed by transketolase: tkt (EXN22_03660).
7) Sedoheptulose 7-phosphate + D-Glyceraldehyde 3-phosphate <=> D-Erythrose 4-phosphate + D-Fructose 6-phosphate (R08575, EC 2.2.1.2). Catalysed by transaldolase: tal (EXN22_18750).
8) D-Erythrose 4-phosphate + D-Xylulose 5-phosphate <=> D-Fructose 6-phosphate + D-Glyceraldehyde 3-phosphate. D-Fructose 6-phosphate + D-Glyceraldehyde 3-phosphate <=> D-Erythrose 4-phosphate + D-Xylulose 5-phosphate (R01067, EC 2.2.1.1). Catalysed by transketolase: tkt.
9) D-Fructose 6-phosphate <=> alpha-D-Glucose 6-phosphate. alpha-D-Glucose 6-phosphate <=> D-Fructose 6-phosphate (R13199, EC 5.3.1.9). Catalysed by glucose-6-phosphate isomerase: EXN22_23770; glucose-6-phosphate isomerase, archaeal: EXN22_24505.
10) alpha-D-Glucose 6-phosphate <=> beta-D-Glucose 6-phosphate (R02739, EC 5.3.1.9). Catalysed by glucose-6-phosphate isomerase: EXN22_23770; glucose-6-phosphate isomerase, archaeal: EXN22_24505.

Citrate cycle (TCA cycle, Krebs cycle) (module M00009, complete in this genome)
1) Acetyl-CoA + Oxaloacetate <=> Citrate. Citrate + CoA <=> Acetyl-CoA + H2O + Oxaloacetate (R00351, EC 2.3.3.1, 2.3.3.5). Catalysed by citrate synthase: gltA (EXN22_09955); 2-methylcitrate synthase: EXN22_18405.
2) Citrate => Isocitrate. Citrate <=> cis-Aconitate + H2O (R01325, EC 4.2.1.3). Catalysed by aconitate hydratase: acnA (EXN22_19050); aconitate hydratase 2 / 2-methylisocitrate dehydratase: acnB (EXN22_18385). Then: Isocitrate <=> cis-Aconitate + H2O (R01900, EC 4.2.1.3). Catalysed by aconitate hydratase: acnA; aconitate hydratase 2 / 2-methylisocitrate dehydratase: acnB. Alternatively: Citrate <=> Isocitrate (R01324, EC 4.2.1.3). Catalysed by aconitate hydratase: acnA; aconitate hydratase 2 / 2-methylisocitrate dehydratase: acnB.
3) Isocitrate => 2-Oxoglutarate. Isocitrate + NADP+ <=> Oxalosuccinate + NADPH + H+ (R01899, EC 1.1.1.42). Catalysed by isocitrate dehydrogenase: EXN22_11075, EXN22_11080. Then: Oxalosuccinate <=> 2-Oxoglutarate + CO2 (R00268, EC 1.1.1.42). Catalysed by isocitrate dehydrogenase: EXN22_11075, EXN22_11080. Alternatively: Isocitrate + NADP+ <=> 2-Oxoglutarate + CO2 + NADPH + H+ (R00267, EC 1.1.1.42). Catalysed by isocitrate dehydrogenase: EXN22_11075, EXN22_11080.
4) 2-Oxoglutarate + Enzyme N6-(lipoyl)lysine => [Dihydrolipoyllysine-residue succinyltransferase] S-succinyldihydrolipoyllysine. 2-Oxoglutarate + Thiamin diphosphate <=> 3-Carboxy-1-hydroxypropyl-ThPP + CO2 (R00621, EC 1.2.4.2). Catalysed by 2-oxoglutarate dehydrogenase E1 component: EXN22_09980. Then: 3-Carboxy-1-hydroxypropyl-ThPP + Enzyme N6-(lipoyl)lysine <=> [Dihydrolipoyllysine-residue succinyltransferase] S-succinyldihydrolipoyllysine + Thiamin diphosphate (R03316, EC 1.2.4.2). Catalysed by 2-oxoglutarate dehydrogenase E1 component: EXN22_09980. Alternatively: 2-Oxoglutarate + Enzyme N6-(lipoyl)lysine <=> [Dihydrolipoyllysine-residue succinyltransferase] S-succinyldihydrolipoyllysine + CO2 (R01700, EC 1.2.4.2). Catalysed by 2-oxoglutarate dehydrogenase E1 component: EXN22_09980.
5) [Dihydrolipoyllysine-residue succinyltransferase] S-succinyldihydrolipoyllysine => Succinyl-CoA + Enzyme N6-(dihydrolipoyl)lysine. Succinyl-CoA + Enzyme N6-(dihydrolipoyl)lysine <=> CoA + [Dihydrolipoyllysine-residue succinyltransferase] S-succinyldihydrolipoyllysine (R02570, EC 2.3.1.61). Catalysed by 2-oxoglutarate dehydrogenase E2 component (dihydrolipoamide succinyltransferase): odhB (EXN22_09985).
6) Enzyme N6-(dihydrolipoyl)lysine => Enzyme N6-(lipoyl)lysine. Enzyme N6-(dihydrolipoyl)lysine + NAD+ <=> Enzyme N6-(lipoyl)lysine + NADH + H+ (R07618, EC 1.8.1.4). Catalysed by dihydrolipoyl dehydrogenase: lpdA (EXN22_01345), lpdA (EXN22_09010), lpdA (EXN22_09990).
7) Succinyl-CoA <=> Succinate. ATP + Succinate + CoA <=> ADP + Orthophosphate + Succinyl-CoA (R00405, EC 6.2.1.5). Catalysed by succinyl-CoA synthetase alpha subunit: sucD (EXN22_10000); succinyl-CoA synthetase beta subunit: EXN22_09995. Alternatively: Succinyl-CoA + Acetate <=> Acetyl-CoA + Succinate (R10343, EC 2.8.3.18). Catalysed by succinyl-CoA:acetate CoA-transferase: EXN22_02095.
8) Succinate <=> Fumarate. Quinone + Succinate <=> Hydroquinone + Fumarate (R02164, EC 1.3.5.1). Catalysed by succinate dehydrogenase flavoprotein subunit: EXN22_09970; succinate dehydrogenase iron-sulfur subunit: EXN22_09975; succinate dehydrogenase cytochrome b subunit: sdhC (EXN22_09960); succinate dehydrogenase membrane anchor subunit: sdhD (EXN22_09965).
9) Fumarate <=> (S)-Malate. (S)-Malate <=> Fumarate + H2O (R01082, EC 4.2.1.2). Catalysed by fumarate hydratase, class I: EXN22_22365; fumarate hydratase, class II: EXN22_06400, EXN22_20510.
10) (S)-Malate => Oxaloacetate. (S)-Malate + NAD+ <=> Oxaloacetate + NADH + H+ (R00342, EC 1.1.1.37). Catalysed by malate dehydrogenase: EXN22_13150. Alternatively: (S)-Malate + Quinone <=> Oxaloacetate + Hydroquinone (R00361, EC 1.1.5.4). Catalysed by malate dehydrogenase (quinone): mqo (EXN22_05465), mqo (EXN22_19010).

Methylcitrate cycle (module M00982, complete in this genome)
1) Oxaloacetate + Propanoyl-CoA <=> 2-Methylcitrate. 2-Methylcitrate + CoA <=> Propanoyl-CoA + Oxaloacetate + H2O (R00931, EC 2.3.3.5). Catalysed by 2-methylcitrate synthase: EXN22_18405.
2) 2-Methylcitrate => 2-Methyl-trans-aconitate. 2-Methylcitrate <=> 2-Methyl-trans-aconitate + H2O (R11263, EC 4.2.1.117). Catalysed by 2-methylcitrate dehydratase (2-methyl-trans-aconitate forming): acnD (EXN22_18400).
3) 2-Methyl-trans-aconitate <=> (Z)-But-2-ene-1,2,3-tricarboxylate (R11264, EC 5.3.3.-). Catalysed by 2-methylaconitate isomerase: prpF (EXN22_18395).
* Alternative to steps 2-3: 2-Methylcitrate => (Z)-But-2-ene-1,2,3-tricarboxylate. 2-Methylcitrate <=> (Z)-But-2-ene-1,2,3-tricarboxylate + H2O (R04424, EC 4.2.1.79). Catalysed by 2-methylcitrate dehydratase: prpD (EXN22_18390).
4) (Z)-But-2-ene-1,2,3-tricarboxylate <=> (2S,3R)-3-Hydroxybutane-1,2,3-tricarboxylate. (2S,3R)-3-Hydroxybutane-1,2,3-tricarboxylate <=> (Z)-But-2-ene-1,2,3-tricarboxylate + H2O (R04425, EC 4.2.1.99). Catalysed by aconitate hydratase 2 / 2-methylisocitrate dehydratase: acnB; aconitate hydratase A / 2-methylisocitrate dehydratase: acnA.
5) (2S,3R)-3-Hydroxybutane-1,2,3-tricarboxylate <=> Succinate. (2S,3R)-3-Hydroxybutane-1,2,3-tricarboxylate <=> Pyruvate + Succinate (R00409, EC 4.1.3.30). Catalysed by isocitrate/methylisocitrate lyase: aceA (EXN22_11015); methylisocitrate lyase: prpB (EXN22_18410).
6) Succinate <=> Fumarate. Reaction R02164 (EXN22_09970, EXN22_09975, sdhC, sdhD), as in step 8 of module M00009.
7) Fumarate <=> (S)-Malate. Reaction R01082 (EXN22_22365, EXN22_06400, EXN22_20510), as in step 9 of module M00009.
8) (S)-Malate => Oxaloacetate. Reaction R00342 (EXN22_13150), as in step 10 of module M00009. Alternatively: Reaction R00361 (mqo), as in step 10 of module M00009.

Glycolysis, core module involving three-carbon compounds (module M00002, complete in this genome)
1) Glycerone phosphate <=> D-Glyceraldehyde 3-phosphate. D-Glyceraldehyde 3-phosphate <=> Glycerone phosphate (R01015, EC 5.3.1.1). Catalysed by triosephosphate isomerase (TIM): EXN22_23855.
2) D-Glyceraldehyde 3-phosphate <=> 3-Phospho-D-glyceroyl phosphate. D-Glyceraldehyde 3-phosphate + Orthophosphate + NAD+ <=> 3-Phospho-D-glyceroyl phosphate + NADH + H+ (R01061, EC 1.2.1.12). Catalysed by glyceraldehyde 3-phosphate dehydrogenase (phosphorylating): gap (EXN22_06690), EXN22_18845.
3) 3-Phospho-D-glyceroyl phosphate <=> 3-Phospho-D-glycerate. ATP + 3-Phospho-D-glycerate <=> ADP + 3-Phospho-D-glyceroyl phosphate (R01512, EC 2.7.2.3). Catalysed by phosphoglycerate kinase: EXN22_03670.
4) 3-Phospho-D-glycerate <=> 2-Phospho-D-glycerate. 2-Phospho-D-glycerate <=> 3-Phospho-D-glycerate (R01518, EC 5.4.2.12). Catalysed by 2,3-bisphosphoglycerate-independent phosphoglycerate mutase: EXN22_03210.
5) 2-Phospho-D-glycerate <=> Phosphoenolpyruvate. 2-Phospho-D-glycerate <=> Phosphoenolpyruvate + H2O (R00658, EC 4.2.1.11). Catalysed by enolase 1/2/3: EXN22_07510.
6) Phosphoenolpyruvate => Pyruvate. ATP + Pyruvate <=> ADP + Phosphoenolpyruvate (R00200, EC 2.7.1.40). Catalysed by pyruvate kinase: pyk (EXN22_09520), pyk (EXN22_22350).

Glyoxylate cycle (module M00012, complete in this genome)
1) Acetyl-CoA + Oxaloacetate <=> Citrate. Reaction R00351 (gltA, EXN22_18405), as in step 1 of module M00009.
2) Citrate => cis-Aconitate. Reaction R01325 (acnA, acnB), as in step 2 of module M00009.
3) cis-Aconitate => Isocitrate. Reaction R01900 (acnA, acnB), as in step 2 of module M00009.
4) Isocitrate => Glyoxylate. Isocitrate <=> Succinate + Glyoxylate (R00479, EC 4.1.3.1). Catalysed by isocitrate/methylisocitrate lyase: aceA.
5) Acetyl-CoA + Glyoxylate <=> (S)-Malate. (S)-Malate + CoA <=> Acetyl-CoA + H2O + Glyoxylate (R00472, EC 2.3.3.9). Catalysed by malate synthase: EXN22_25450.
6) (S)-Malate <=> Oxaloacetate. Reaction R00342 (EXN22_13150), as in step 10 of module M00009.

Entner-Doudoroff pathway, glucose-6P => glyceraldehyde-3P + pyruvate (module M00008, complete in this genome)
1) beta-D-Glucose 6-phosphate => D-Glucono-1,5-lactone 6-phosphate. Reaction R02736 (EXN22_01265, zwf, EXN22_15470), as in step 1 of module M00004.
2) D-Glucono-1,5-lactone 6-phosphate => 6-Phospho-D-gluconate. Reaction R02035 (pgl), as in step 2 of module M00004.
3) 6-Phospho-D-gluconate => 2-Dehydro-3-deoxy-6-phospho-D-gluconate. 6-Phospho-D-gluconate <=> 2-Dehydro-3-deoxy-6-phospho-D-gluconate + H2O (R02036, EC 4.2.1.12). Catalysed by phosphogluconate dehydratase: EXN22_06695.
4) 2-Dehydro-3-deoxy-6-phospho-D-gluconate <=> D-Glyceraldehyde 3-phosphate + Pyruvate (R05605, EC 4.1.2.14). Catalysed by 2-dehydro-3-deoxyphosphogluconate aldolase / (4S)-4-hydroxy-2-oxoglutarate aldolase: EXN22_06760.

Glycine cleavage system (module M00621, complete in this genome)
1) Glycine + Lipoylprotein <=> [Protein]-S8-aminomethyldihydrolipoyllysine + CO2 (R03425, EC 1.4.4.2). Catalysed by glycine cleavage system P protein (glycine dehydrogenase): EXN22_00365, gcvP (EXN22_06615).
2) [Protein]-S8-aminomethyldihydrolipoyllysine + Tetrahydrofolate <=> Dihydrolipoylprotein + 5,10-Methylenetetrahydrofolate + Ammonia (R04125, EC 2.1.2.10). Catalysed by glycine cleavage system T protein (aminomethyltransferase): gcvT (EXN22_00375), gcvT (EXN22_06605).
3) Dihydrolipoylprotein => Lipoylprotein. Dihydrolipoylprotein + NAD+ <=> Lipoylprotein + NADH + H+ (R03815, EC 1.8.1.4). Catalysed by dihydrolipoyl dehydrogenase: lpdA.
4) From the substrate of step 2: Glycine + Tetrahydrofolate => Ammonia + 5,10-Methylenetetrahydrofolate. Glycine + Tetrahydrofolate + NAD+ <=> 5,10-Methylenetetrahydrofolate + Ammonia + CO2 + NADH + H+ (R01221, EC 1.4.1.27). Catalysed by glycine cleavage system P protein (glycine dehydrogenase): EXN22_00365, gcvP; dihydrolipoyl dehydrogenase: lpdA; glycine cleavage system T protein (aminomethyltransferase): gcvT; glycine cleavage system H protein: gcvH (EXN22_00370), gcvH (EXN22_06620).

Serine biosynthesis, glycerate-3P => serine (module M00020, complete in this genome)
1) 3-Phospho-D-glycerate => 3-Phosphonooxypyruvate. 3-Phospho-D-glycerate + NAD+ <=> 3-Phosphonooxypyruvate + NADH + H+ (R01513, EC 1.1.1.95). Catalysed by D-3-phosphoglycerate dehydrogenase / 2-oxoglutarate reductase: EXN22_02555.
2) 3-Phosphonooxypyruvate => O-Phospho-L-serine. O-Phospho-L-serine + 2-Oxoglutarate <=> 3-Phosphonooxypyruvate + L-Glutamate (R04173, EC 2.6.1.52). Catalysed by phosphoserine aminotransferase: serC (EXN22_20440).
3) O-Phospho-L-serine => L-Serine. O-Phospho-L-serine + H2O <=> L-Serine + Orthophosphate (R00582, EC 3.1.3.3). Catalysed by phosphoserine phosphatase: serB (EXN22_03920); phosphoserine / homoserine phosphotransferase: thrH (EXN22_18440).

Cysteine biosynthesis, serine => cysteine (module M00021, complete in this genome)
1) L-Serine => O-Acetyl-L-serine. L-Serine + Acetyl-CoA <=> O-Acetyl-L-serine + CoA (R00586, EC 2.3.1.30). Catalysed by serine O-acetyltransferase: EXN22_00215, cysE (EXN22_06035), EXN22_20345.
2) O-Acetyl-L-serine + Hydrogen sulfide => L-Cysteine. O-Acetyl-L-serine + Hydrogen sulfide <=> L-Cysteine + Acetate (R00897, EC 2.5.1.47). Catalysed by cysteine synthase: cysK (EXN22_08310), EXN22_21350.

Reductive pentose phosphate cycle (Calvin cycle) (module M00165, partly present)
1) CO2 + D-Ribulose 1,5-bisphosphate => 3-Phospho-D-glycerate. Reaction R00024. No gene is listed for this step.
2) 3-Phospho-D-glycerate <=> 3-Phospho-D-glyceroyl phosphate. Reaction R01512 (EXN22_03670), as in step 3 of module M00002.
3) 3-Phospho-D-glyceroyl phosphate <=> D-Glyceraldehyde 3-phosphate. Reaction R01061 (gap, EXN22_18845), as in step 2 of module M00002.
4) D-Glyceraldehyde 3-phosphate <=> Glycerone phosphate. Reaction R01015 (EXN22_23855), as in step 1 of module M00002.
5) D-Glyceraldehyde 3-phosphate + Glycerone phosphate <=> D-Fructose 1,6-bisphosphate. D-Fructose 1,6-bisphosphate <=> Glycerone phosphate + D-Glyceraldehyde 3-phosphate (R01068, EC 4.1.2.13). Catalysed by fructose-bisphosphate aldolase, class II: fba (EXN22_03685).
6) D-Fructose 1,6-bisphosphate => D-Fructose 6-phosphate. D-Fructose 1,6-bisphosphate + H2O <=> D-Fructose 6-phosphate + Orthophosphate (R00762, EC 3.1.3.11). Catalysed by fructose-1,6-bisphosphatase I: EXN22_03280.
7) D-Fructose 6-phosphate + D-Glyceraldehyde 3-phosphate <=> D-Erythrose 4-phosphate + D-Xylulose 5-phosphate. Reaction R01067 (tkt), as in step 8 of module M00004.
8) D-Erythrose 4-phosphate + Glycerone phosphate => Sedoheptulose 1,7-bisphosphate. Sedoheptulose 1,7-bisphosphate <=> Glycerone phosphate + D-Erythrose 4-phosphate (R01829, EC 4.1.2.13). Catalysed by fructose-bisphosphate aldolase, class II: fba.
9) From the product of step 7: D-Erythrose 4-phosphate + D-Fructose 6-phosphate <=> Sedoheptulose 7-phosphate + D-Glyceraldehyde 3-phosphate. Reaction R08575 (tal), as in step 7 of module M00004.
10) From the product of step 8: Sedoheptulose 1,7-bisphosphate => Sedoheptulose 7-phosphate. Reaction R01845. No gene is listed for this step.
11) Sedoheptulose 7-phosphate + D-Glyceraldehyde 3-phosphate <=> D-Ribose 5-phosphate + D-Xylulose 5-phosphate. Reaction R01641 (tkt), as in step 6 of module M00004.
12) D-Ribose 5-phosphate <=> D-Ribulose 5-phosphate. Reaction R01056 (rpiA), as in step 5 of module M00004.
13) From the product of step 11: D-Xylulose 5-phosphate <=> D-Ribulose 5-phosphate. Reaction R01529 (EXN22_13305, EXN22_25105), as in step 4 of module M00004.
14) D-Ribulose 5-phosphate => D-Ribulose 1,5-bisphosphate. Reaction R01523. No gene is listed for this step.

Reductive citrate cycle (Arnon-Buchanan cycle) (module M00173, partly present)
1) Acetyl-CoA <=> Pyruvate. Reaction R01196 or R10866. No gene is listed for this step.
2) Pyruvate => Phosphoenolpyruvate. ATP + Pyruvate + H2O <=> AMP + Phosphoenolpyruvate + Orthophosphate (R00199, EC 2.7.9.2). Catalysed by pyruvate, water dikinase: EXN22_19350.
3) Phosphoenolpyruvate => Oxaloacetate. Orthophosphate + Oxaloacetate <=> H2O + Phosphoenolpyruvate + CO2 (R00345, EC 4.1.1.31). Catalysed by phosphoenolpyruvate carboxylase: EXN22_07255.
* Alternative to steps 2-3: Pyruvate => Oxaloacetate. ATP + Pyruvate + HCO3- <=> ADP + Orthophosphate + Oxaloacetate (R00344, EC 6.4.1.1). Catalysed by pyruvate carboxylase subunit A: EXN22_01245; pyruvate carboxylase subunit B: oadA (EXN22_01240).
4) Oxaloacetate <=> (S)-Malate. Reaction R00342 (EXN22_13150), as in step 10 of module M00009.
5) (S)-Malate <=> Fumarate. Reaction R01082 (EXN22_22365, EXN22_06400, EXN22_20510), as in step 9 of module M00009.
6) Fumarate <=> Succinate. Reaction R02164 (EXN22_09970, EXN22_09975, sdhC, sdhD), as in step 8 of module M00009.
7) Succinate <=> Succinyl-CoA. Reaction R00405 (sucD, EXN22_09995), as in step 7 of module M00009.
8) Succinyl-CoA <=> 2-Oxoglutarate. Reaction R01197. No gene is listed for this step.
9) 2-Oxoglutarate <=> Isocitrate. Reaction R00267 (EXN22_11075, EXN22_11080), as in step 3 of module M00009.
10) Isocitrate => cis-Aconitate. Reaction R01900 (acnA, acnB), as in step 2 of module M00009.
11) cis-Aconitate => Citrate. Reaction R01325 (acnA, acnB), as in step 2 of module M00009.
12) Citrate => (3S)-Citryl-CoA. Reaction R01322. No gene is listed for this step.
13) (3S)-Citryl-CoA => Oxaloacetate + Acetyl-CoA. Reaction R00354. No gene is listed for this step.

Formaldehyde assimilation, serine pathway (module M00346, partly present)
1) Glycine => L-Serine. 5,10-Methylenetetrahydrofolate + Glycine + H2O <=> Tetrahydrofolate + L-Serine (R00945, EC 2.1.2.1). Catalysed by glycine hydroxymethyltransferase: EXN22_05140, EXN22_25650.
2) L-Serine => Hydroxypyruvate. Reaction R00588. No gene is listed for this step.
3) Hydroxypyruvate => D-Glycerate. D-Glycerate + NAD+ <=> Hydroxypyruvate + NADH + H+ (R01388, EC 1.1.1.29). Catalysed by glycerate dehydrogenase: EXN22_05530.
4) D-Glycerate => 2-Phospho-D-glycerate. D-Glycerate + ATP <=> 2-Phospho-D-glycerate + ADP (R08572, EC 2.7.1.165). Catalysed by glycerate 2-kinase: EXN22_09525.
5) 2-Phospho-D-glycerate <=> Phosphoenolpyruvate. Reaction R00658 (EXN22_07510), as in step 5 of module M00002.
6) Phosphoenolpyruvate => Oxaloacetate. Reaction R00345 (EXN22_07255), as in step 3 of module M00173.
7) Oxaloacetate <=> (S)-Malate. Reaction R00342 (EXN22_13150), as in step 10 of module M00009.
8) (S)-Malate => L-Malyl-CoA. Reaction R01256. No gene is listed for this step.
9) L-Malyl-CoA <=> Glyoxylate. Reaction R00473. No gene is listed for this step.
10) Glyoxylate => Glycine. Reaction R00588. No gene is listed for this step.

Further reactions
* Acetyl-CoA => Malonyl-CoA. ATP + Acetyl-CoA + HCO3- <=> ADP + Orthophosphate + Malonyl-CoA (R00742, EC 6.4.1.2). Catalysed by acetyl-CoA carboxylase, biotin carboxylase subunit: accC (EXN22_04470); acetyl-CoA carboxylase carboxyl transferase subunit alpha: EXN22_07490; acetyl-CoA carboxylase carboxyl transferase subunit beta: EXN22_19590; acetyl-CoA carboxylase biotin carboxyl carrier protein: EXN22_04475.
* 3-Hydroxypropionyl-CoA => Propenoyl-CoA. 3-Hydroxypropionyl-CoA <=> Propenoyl-CoA + H2O (R03045, EC 4.2.1.17). Catalysed by 3-hydroxyacyl-CoA dehydrogenase / enoyl-CoA hydratase / 3-hydroxybutyryl-CoA epimerase / enoyl-CoA isomerase: fadB (EXN22_18915).
* Crotonoyl-CoA <=> (S)-3-Hydroxybutanoyl-CoA. (S)-3-Hydroxybutanoyl-CoA <=> Crotonoyl-CoA + H2O (R03026, EC 4.2.1.17). Catalysed by 3-hydroxyacyl-CoA dehydrogenase / enoyl-CoA hydratase / 3-hydroxybutyryl-CoA epimerase / enoyl-CoA isomerase: fadB.
* (S)-3-Hydroxybutanoyl-CoA <=> Acetoacetyl-CoA. (S)-3-Hydroxybutanoyl-CoA + NAD+ <=> Acetoacetyl-CoA + NADH + H+ (R01975, EC 1.1.1.35). Catalysed by 3-hydroxyacyl-CoA dehydrogenase / enoyl-CoA hydratase / 3-hydroxybutyryl-CoA epimerase / enoyl-CoA isomerase: fadB.
* Acetoacetyl-CoA <=> Acetyl-CoA. 2 Acetyl-CoA <=> CoA + Acetoacetyl-CoA (R00238, EC 2.3.1.9). Catalysed by acetyl-CoA C-acetyltransferase: EXN22_04650, EXN22_10455, EXN22_12815, EXN22_12975, EXN22_23785.
* (R)-3-Hydroxybutanoyl-CoA <=> Crotonoyl-CoA. (R)-3-Hydroxybutanoyl-CoA <=> Crotonoyl-CoA + H2O (R03027, EC 4.2.1.55). Catalysed by 3-hydroxybutyryl-CoA dehydratase: EXN22_08530.
* alpha-D-Glucose => alpha-D-Glucose 6-phosphate. ATP + alpha-D-Glucose <=> ADP + alpha-D-Glucose 6-phosphate (R01786, EC 2.7.1.2). Catalysed by glucokinase: EXN22_06700.
* Hydrogen peroxide => Oxygen. 2 Hydrogen peroxide <=> Oxygen + 2 H2O (R00009, EC 1.11.1.6). Catalysed by catalase: katE (EXN22_01895), EXN22_12825, EXN22_17075, EXN22_24715.
* Acetyl phosphate <=> Acetyl-CoA. Acetyl-CoA + Orthophosphate <=> CoA + Acetyl phosphate (R00230, EC 2.3.1.8). Catalysed by phosphate acetyltransferase: EXN22_05615.
* Acetate => Acetyl-CoA. ATP + Acetate + CoA <=> AMP + Diphosphate + Acetyl-CoA (R00235, EC 6.2.1.1). Catalysed by acetyl-CoA synthetase: acs (EXN22_08855), EXN22_10445, acs (EXN22_23775).
* 10-Formyltetrahydrofolate => 5,10-Methenyltetrahydrofolate. 5,10-Methenyltetrahydrofolate + H2O <=> 10-Formyltetrahydrofolate + H+ (R01655, EC 3.5.4.9). Catalysed by methylenetetrahydrofolate dehydrogenase (NADP+) / methenyltetrahydrofolate cyclohydrolase: folD (EXN22_10235).
* 5,10-Methenyltetrahydrofolate => 5,10-Methylenetetrahydrofolate. 5,10-Methylenetetrahydrofolate + NADP+ <=> 5,10-Methenyltetrahydrofolate + NADPH (R01220, EC 1.5.1.5). Catalysed by methylenetetrahydrofolate dehydrogenase (NADP+) / methenyltetrahydrofolate cyclohydrolase: folD.
* 5,10-Methylenetetrahydrofolate => 5-Methyltetrahydrofolate. 5-Methyltetrahydrofolate + NAD+ <=> 5,10-Methylenetetrahydrofolate + NADH + H+ (R07168, EC 1.5.1.54). Catalysed by methylenetetrahydrofolate reductase (NADH): metF (EXN22_03590).
* Propanoyl-CoA => Propenoyl-CoA. Electron-transferring flavoprotein + Propanoyl-CoA <=> Reduced electron-transferring flavoprotein + Propenoyl-CoA (R04432, EC 1.3.8.1). Catalysed by butyryl-CoA dehydrogenase: EXN22_10460.
* 3-Oxopropanoate => Acetyl-CoA. 3-Oxopropanoate + CoA + NAD+ <=> Acetyl-CoA + CO2 + NADH + H+ (R00705, EC 1.2.1.18, 1.2.1.27). Catalysed by malonate-semialdehyde dehydrogenase (acetylating) / methylmalonate-semialdehyde dehydrogenase: EXN22_04760, EXN22_04830.
* 3-Oxopropanoate => Acetyl-CoA. 3-Oxopropanoate + CoA + NADP+ <=> Acetyl-CoA + CO2 + NADPH + H+ (R00706, EC 1.2.1.18). Catalysed by malonate-semialdehyde dehydrogenase (acetylating) / methylmalonate-semialdehyde dehydrogenase: EXN22_04760, EXN22_04830.
* Oxaloacetate => Phosphoenolpyruvate. ATP + Oxaloacetate <=> ADP + Phosphoenolpyruvate + CO2 (R00341, EC 4.1.1.49). Catalysed by phosphoenolpyruvate carboxykinase (ATP): EXN22_00095.
* (S)-Malate <=> Pyruvate + CO2. (S)-Malate + NADP+ <=> Pyruvate + CO2 + NADPH + H+ (R00216, EC 1.1.1.40). Catalysed by malate dehydrogenase (oxaloacetate-decarboxylating)(NADP+): EXN22_02935.
* D-Ribose 5-phosphate <=> 5-Phospho-alpha-D-ribose 1-diphosphate. ATP + D-Ribose 5-phosphate <=> AMP + 5-Phospho-alpha-D-ribose 1-diphosphate (R01049, EC 2.7.6.1). Catalysed by ribose-phosphate pyrophosphokinase: EXN22_05345.
* Pyruvate => Acetyl-CoA. Pyruvate + CoA + NAD+ <=> Acetyl-CoA + CO2 + NADH + H+ (R00209, EC 1.2.1.104). Catalysed by pyruvate dehydrogenase E1 component: mdeB (EXN22_22800), aceE (EXN22_25545); dihydrolipoyl dehydrogenase: lpdA; pyruvate dehydrogenase E2 component (dihydrolipoyllysine-residue acetyltransferase): aceF (EXN22_25550).
* Crotonoyl-CoA => Butanoyl-CoA. Butanoyl-CoA + NAD+ <=> Crotonoyl-CoA + NADH + H+ (R01171, EC 1.3.1.44). Catalysed by enoyl-[acyl-carrier protein] reductase / trans-2-enoyl-CoA reductase (NAD+): EXN22_05690.
* Butanoyl-CoA => Crotonoyl-CoA. Butanoyl-CoA + FAD <=> FADH2 + Crotonoyl-CoA (R01175, EC 1.3.8.1). Catalysed by butyryl-CoA dehydrogenase: EXN22_10460.
* (S)-3-Hydroxybutanoyl-CoA <=> Acetoacetyl-CoA. (S)-3-Hydroxybutanoyl-CoA + NADP+ <=> Acetoacetyl-CoA + NADPH + H+ (R01976, EC 1.1.1.157). Catalysed by 3-hydroxybutyryl-CoA dehydrogenase: EXN22_12810.
* D-Glyceraldehyde 3-phosphate => 3-Phospho-D-glycerate. D-Glyceraldehyde 3-phosphate + NADP+ + H2O <=> 3-Phospho-D-glycerate + NADPH + H+ (R01058, EC 1.2.1.9). Catalysed by glyceraldehyde-3-phosphate dehydrogenase (NADP+): EXN22_15055.
* 2-Oxoglutarate => Succinyl-CoA. 2-Oxoglutarate + CoA + NAD+ <=> Succinyl-CoA + CO2 + NADH + H+ (R08549, EC 1.2.1.105). Catalysed by 2-oxoglutarate dehydrogenase E1 component: EXN22_09980; dihydrolipoyl dehydrogenase: lpdA; 2-oxoglutarate dehydrogenase E2 component (dihydrolipoamide succinyltransferase): odhB.
* alpha-D-Glucose 6-phosphate <=> beta-D-Fructose 6-phosphate (R02740, EC 5.3.1.9). Catalysed by glucose-6-phosphate isomerase: EXN22_23770; glucose-6-phosphate isomerase, archaeal: EXN22_24505.
* L-Serine => Ammonia + Pyruvate. L-Serine <=> Pyruvate + Ammonia (R00220, EC 4.3.1.17, 4.3.1.19). Catalysed by L-serine dehydratase: EXN22_06610, EXN22_14945, EXN22_25785; threonine dehydratase: ilvA (EXN22_02585), EXN22_08495, ilvA (EXN22_13415); L-serine/L-threonine ammonia-lyase: EXN22_14240.
* Ammonia => Carbamoyl phosphate. ATP + Ammonia + HCO3- <=> ADP + Carbamoyl phosphate + H2O (R00150, EC 2.7.2.2). Catalysed by carbamate kinase: arcC (EXN22_06635).
* Formate => CO2. Formate + NAD+ <=> H+ + CO2 + NADH (R00519, EC 1.17.1.9). Catalysed by formate dehydrogenase major subunit: fdnG (EXN22_17290), fdnG (EXN22_24680); formate dehydrogenase iron-sulfur subunit: fdxH (EXN22_17295), fdxH (EXN22_24675); formate dehydrogenase subunit gamma: EXN22_17300, EXN22_24670.
* D-Gluconic acid => 6-Phospho-D-gluconate. ATP + D-Gluconic acid <=> ADP + 6-Phospho-D-gluconate (R01737, EC 2.7.1.12). Catalysed by gluconokinase: EXN22_13430.
* Formaldehyde => Formate. S-Formylglutathione + H2O <=> Formate + Glutathione (R00527, EC 3.1.2.12). Catalysed by S-formylglutathione hydrolase: fghA (EXN22_07540).
* Formaldehyde => Formate. Formaldehyde + NAD+ + H2O <=> Formate + NADH + H+ (R00604, EC 1.2.1.46). Catalysed by glutathione-independent formaldehyde dehydrogenase: fdhA (EXN22_25620).
* Formaldehyde => Formate. S-(Hydroxymethyl)glutathione + NAD+ <=> S-Formylglutathione + NADH + H+ (R06983, EC 1.1.1.284). Catalysed by S-(hydroxymethyl)glutathione dehydrogenase / alcohol dehydrogenase: EXN22_07535.

Modules complete in this genome
* Serine biosynthesis, glycerate-3P => serine (M00020)
* Cysteine biosynthesis, serine => cysteine (M00021)
* Citrate cycle, first carbon oxidation, oxaloacetate => 2-oxoglutarate (M00010)
* Citrate cycle, second carbon oxidation, 2-oxoglutarate => oxaloacetate (M00011)
* Glyoxylate cycle (M00012)
* Glycolysis, core module involving three-carbon compounds (M00002)
* Pentose phosphate pathway (Pentose phosphate cycle) (M00004)
* PRPP biosynthesis, ribose-5P => PRPP (M00005)
* Pentose phosphate pathway, oxidative phase, glucose-6P => ribulose-5P (M00006)
* Pentose phosphate pathway, non-oxidative phase, fructose-6P => ribose-5P (M00007)
* Entner-Doudoroff pathway, glucose-6P => glyceraldehyde-3P + pyruvate (M00008)
* Citrate cycle (TCA cycle, Krebs cycle) (M00009)
* Glycine cleavage system (M00621)
* CAM (Crassulacean acid metabolism), dark (M00168)
* Pyruvate oxidation, pyruvate => acetyl-CoA (M00307)
* Methylcitrate cycle (M00982)
